A KEGG organism pathway
Organism: Xanthomonas euvesicatoria pv. vesicatoria (Prokaryotes > Bacteria > other Gammaproteobacteria > Xanthomonas)
Genes are placed on KEGG's reference pathway by orthology. The organism may not use every step.

## Reaction sequence 1
(1) Nitrate <=> Nitrite. Nitrite + Acceptor + H2O <=> Nitrate + Reduced acceptor (R00798, EC 1.7.99.-). Catalysed by assimilatory nitrate reductase catalytic subunit: XCV2095.
(2) Nitrite => Ammonia. Ammonia + 3 NAD+ + 2 H2O <=> Nitrite + 3 NADH + 3 H+ (R00787, EC 1.7.1.4). Catalysed by nitrite reductase [NAD(P)H] small subunit: nasE (XCV2094); nitrite reductase [NAD(P)H] large subunit: nasB (XCV2093). Alternatively: Ammonia + 3 NADP+ + 2 H2O <=> Nitrite + 3 NADPH + 3 H+ (R00789, EC 1.7.1.4). Catalysed by nitrite reductase [NAD(P)H] small subunit: nasE; nitrite reductase [NAD(P)H] large subunit: nasB.

## Further reactions
* Ammonia => L-Glutamine. ATP + L-Glutamate + Ammonia <=> ADP + Orthophosphate + L-Glutamine (R00253, EC 6.3.1.2). Catalysed by glutamine synthetase: glnA (XCV0188), glnA2 (XCV2656), glnA3 (XCV2658).
* L-Glutamate <=> Ammonia. L-Glutamate + NAD+ + H2O <=> 2-Oxoglutarate + Ammonia + NADH + H+ (R00243, EC 1.4.1.2). Catalysed by glutamate dehydrogenase: XCV2674.
* L-Glutamate <=> Ammonia. L-Glutamate + NADP+ + H2O <=> 2-Oxoglutarate + Ammonia + NADPH + H+ (R00248, EC 1.4.1.13). Catalysed by glutamate synthase (NADPH) large chain: gltB (XCV0037); glutamate synthase (NADPH) small chain: gltD (XCV0036).
* L-Glutamine => L-Glutamate. 2 L-Glutamate + NADP+ <=> L-Glutamine + 2-Oxoglutarate + NADPH + H+ (R00114, EC 1.4.1.13). Catalysed by glutamate synthase (NADPH) large chain: gltB; glutamate synthase (NADPH) small chain: gltD.
* CO2 => HCO3-. HCO3- + H+ <=> CO2 + H2O (R10092, EC 4.2.1.1). Catalysed by carbonic anhydrase: cynT2 (XCV1621), XCV1646, cynT1 (XCV1519); carbonic anhydrase: ecaA (XCV4165).
* 2-Nitropropane => Nitrite. Ethylnitronate + Oxygen + Reduced FMN <=> Acetaldehyde + Nitrite + FMN + H2O (R00025, EC 1.13.12.16). Catalysed by nitronate monooxygenase: XCV1339.

## Other genes on the map
* nasA (XCV2092): nitrate uptake porter [K02575]

This pathway is Nitrogen metabolism - Xanthomonas euvesicatoria pv. vesicatoria.
KEGG pathway xcv00910
Class: Metabolism > Energy metabolism

The biological process of the nitrogen cycle is a complex interplay among different microorganisms catalyzing different reactions, where nitrogen is found in various oxidation states ranging from +5 in nitrate to -3 in ammonia. The core nitrogen cycle involves four reduction pathways and two oxidation pathways. Nitrogen fixation is the process of reducing atmospheric molecular nitrogen to ammonia, a biologically useful reduced form incorporated into amino acids and other vital compounds. The ability of fixing atmospheric nitrogen by the nitrogenase enzyme complex is present in restricted prokaryotes (diazotrophs). The other reduction pathways are assimilatory nitrate reduction and dissimilatory nitrate reduction both for conversion to ammonia, and denitrification. Denitrification is a respiration in which nitrate or nitrite is reduced as a terminal electron acceptor under low oxygen or anoxic conditions, producing gaseous nitrogen compounds (N2, NO and N2O) to the atmosphere. The two oxidation pathways are nitrification and anaerobic ammonium oxidation (anammox). Nitrification is the oxidation of ammonia (NH3) with oxygen into nitrite followed by the oxidation of nitrite into nitrate. The first step is performed by ammonia-oxidizing microorganisms (e.g., Nitrosomonas and Nitrosococcus) and the second step by nitrite-oxidizing microorganisms (e.g., Nitrobacter). Anammox is a biochemical process of oxidizing ammonium (NH4+) into dinitrogen gas (N2) using nitrite as an electron acceptor. It occurs in the anammoxosome, a membrane bound compartment inside the cytoplasm, of anammox bacteria (e.g., Planctomycetes).

## Modules complete in this genome
* Assimilatory nitrate reduction, nitrate => ammonia (M00531)
